blankName (saracardoso/Metabolic_Models): Transport reactions (part 1 of 23)
Organism: Homo sapiens
4034 reactions and 586 genes.

1. MAR07294
   glucosyl-(alpha-D-mannosyl)6-beta-D-mannosyl-diacetylchitobiosyl-L-asparagine (protein) [endoplasmic reticulum] => glucosyl-(alpha-D-mannosyl)6-beta-D-mannosyl-diacetylchitobiosyl-L-asparagine (protein) [Golgi apparatus]
   MetaNetX MNXR99837

2. MAR07295
   (alpha-D-Glucosyl)3-(alpha-D-mannosyl)8-beta-D-mannosyl-diacetylchitobiosyl-L-asparagine (protein) [endoplasmic reticulum] => (alpha-D-Glucosyl)3-(alpha-D-mannosyl)8-beta-D-mannosyl-diacetylchitobiosyl-L-asparagine (protein) [Golgi apparatus]
   MetaNetX MNXR99853 Closed in the default model.

3. MAR07296
   (alpha-D-Glucosyl)2-(alpha-D-mannosyl)8-beta-D-mannosyl-diacetylchitobiosyl-L-asparagine (protein) [endoplasmic reticulum] => (alpha-D-Glucosyl)2-(alpha-D-mannosyl)8-beta-D-mannosyl-diacetylchitobiosyl-L-asparagine (protein) [Golgi apparatus]
   MetaNetX MNXR99851 Closed in the default model.

4. MAR07297
   (alpha-D-Glucosyl)-(alpha-D-mannosyl)8-beta-D-mannosyl-diacetylchitobiosyl-L-asparagine (protein) [endoplasmic reticulum] => (alpha-D-Glucosyl)-(alpha-D-mannosyl)8-beta-D-mannosyl-diacetylchitobiosyl-L-asparagine (protein) [Golgi apparatus]
   MetaNetX MNXR99840 Closed in the default model.

5. MAR07298
   glucosyl-(alpha-D-mannosyl)7-beta-D-mannosyl-diacetylchitobiosyl-L-asparagine, isoform B (protein) [endoplasmic reticulum] => glucosyl-(alpha-D-mannosyl)7-beta-D-mannosyl-diacetylchitobiosyl-L-asparagine, isoform B (protein) [Golgi apparatus]
   MetaNetX MNXR99838 Closed in the default model.

6. MAR07299
   glucosyl-(alpha-D-mannosyl)7-beta-D-mannosyl-diacetylchitobiosyl-L-asparagine, isoform C (protein) [endoplasmic reticulum] => glucosyl-(alpha-D-mannosyl)7-beta-D-mannosyl-diacetylchitobiosyl-L-asparagine, isoform C (protein) [Golgi apparatus]
   MetaNetX MNXR99839 Closed in the default model.

7. MAR07300
   (alpha-D-mannosyl)7-beta-D-mannosyl-diacetylchitobiosyl-L-asparagine, isoform B (protein) [endoplasmic reticulum] => (alpha-D-mannosyl)7-beta-D-mannosyl-diacetylchitobiosyl-L-asparagine, isoform B (protein) [Golgi apparatus]
   MetaNetX MNXR101323 Closed in the default model.

8. MAR02514
   (4Z,7Z,10Z,13Z,16Z,19Z)-docosahexaenoyl-CoA [cytosol] <=> (4Z,7Z,10Z,13Z,16Z,19Z)-docosahexaenoyl-CoA [peroxisome]

9. MAR02412
   (4Z,7Z,10Z,13Z,16Z)-docosapentaenoyl-CoA [cytosol] <=> (4Z,7Z,10Z,13Z,16Z)-docosapentaenoyl-CoA [peroxisome]

10. MAR03106
   acetyl-CoA [cytosol] <=> acetyl-CoA [peroxisome]

11. MAR03481
   phytanoyl-CoA [cytosol] <=> phytanoyl-CoA [peroxisome]
   Genes: SCP2

12. MAR03517
   4(R),8-dimethyl-nonanoyl-CoA [cytosol] <=> 4(R),8-dimethyl-nonanoyl-CoA [peroxisome]

13. MAR01619, EC 6.2.1.7
   3alpha,7alpha,12alpha-trihydroxy-5beta-cholestanate [cytosol] => 3alpha,7alpha,12alpha-trihydroxy-5beta-cholestanate [endoplasmic reticulum]
   Genes: SLC27A5 or SLC27A2
   Evidence: PMID 12543708
   MetaNetX MNXR104803 Closed in the default model.

14. MAR01620, EC 6.2.1.7
   3alpha,7alpha,12alpha-trihydroxy-5beta-cholestanate [cytosol] => 3alpha,7alpha,12alpha-trihydroxy-5beta-cholestanate [mitochondria]
   Genes: SLC27A5 or SLC27A2
   Evidence: PMID 12543708
   KEGG R04507; MetaNetX MNXR105206, MNXR108935 Closed in the default model.

15. Lipid, Flip-Flop Intracellular Transport (MAR01779), EC 2.3.1.21
   3alpha,7alpha,12alpha-trihydroxy-5beta-cholestanate [mitochondria] => 3alpha,7alpha,12alpha-trihydroxy-5beta-cholestanate [peroxisome]
   Evidence: PMID 12840657
   MetaNetX MNXR104803 Closed in the default model.

16. MAR01623
   3alpha,7alpha,12alpha-trihydroxy-5beta-cholestanate [cytosol] <=> 3alpha,7alpha,12alpha-trihydroxy-5beta-cholestanate [peroxisome]

17. MAR01622
   3alpha,7alpha,12alpha-trihydroxy-5beta-cholestanate [cytosol] + ATP [cytosol] + H2O [cytosol] => 3alpha,7alpha,12alpha-trihydroxy-5beta-cholestanate [peroxisome] + ADP [cytosol] + H+ [cytosol] + Pi [cytosol]
   Genes: ABCD3
   Evidence: PMID 17173541
   MetaNetX MNXR106326 Closed in the default model.

18. MAR01629, EC 1.14.13.95
   25(R)THCA-CoA [cytosol] => 25(R)THCA-CoA [peroxisome]
   Genes: CYP8B1
   Evidence: PMID 12543708
   MetaNetX MNXR125295 Closed in the default model.

19. MAR01630, EC 1.14.13.95
   25(R)THCA-CoA [cytosol] <=> 25(R)THCA-CoA [mitochondria]
   Genes: CYP8B1
   Evidence: PMID 12543708
   MetaNetX MNXR125295

20. MAR01631, EC 1.14.13.95
   25(R)THCA-CoA [cytosol] => 25(R)THCA-CoA [endoplasmic reticulum]
   Genes: CYP8B1
   Evidence: PMID 12543708
   MetaNetX MNXR125295 Closed in the default model.

21. Postulated Transport Reaction (MAR02285)
   25(R)THCA-CoA [endoplasmic reticulum] + ATP [endoplasmic reticulum] + H2O [endoplasmic reticulum] => 25(R)THCA-CoA [peroxisome] + ADP [endoplasmic reticulum] + H+ [endoplasmic reticulum] + Pi [endoplasmic reticulum]
   Evidence: PMID 12543708, 17034878
   MetaNetX MNXR105424 Closed in the default model.

22. MAR01665, EC 6.2.1.7
   cholate [peroxisome] => cholate [cytosol]
   Genes: SLC27A5 or SLC27A2
   Evidence: PMID 12543708
   MetaNetX MNXR125298

23. MAR01850
   cholate [cytosol] <=> cholate [endoplasmic reticulum]
   Evidence: PMID 15975683
   MetaNetX MNXR105409

24. MAR08658
   ATP [cytosol] + cholate [cytosol] + H2O [cytosol] => ADP [cytosol] + cholate [extracellular] + H+ [cytosol] + Pi [cytosol]
   Genes: ABCB11 or ABCC3
   Rhea 50049, 50048; MetaNetX MNXR96698 Closed in the default model.

25. MAR08659
   cholate [extracellular] + HCO3- [cytosol] => cholate [cytosol] + HCO3- [extracellular]
   Genes: SLCO1A2 or SLCO1B3 or SLCO1B1
   MetaNetX MNXR96695 Closed in the default model.

26. MAR06060
   GSH [cytosol] + HCO3- [cytosol] + lithocholate [extracellular] <=> GSH [extracellular] + HCO3- [extracellular] + lithocholate [cytosol]
   Genes: SLCO1A2 and SLCO1B3
   Evidence: PMID 11076394, 11076396, 14579113
   MetaNetX MNXR106040

27. MAR06062
   glycolithocholate [extracellular] + GSH [cytosol] + HCO3- [cytosol] <=> glycolithocholate [cytosol] + GSH [extracellular] + HCO3- [extracellular]
   Genes: SLCO1A2 and SLCO1B3
   Evidence: PMID 11076394, 11076396, 14579113
   MetaNetX MNXR106042

28. MAR06067
   GSH [cytosol] + HCO3- [cytosol] + sulfotaurolithocholate [extracellular] <=> GSH [extracellular] + HCO3- [extracellular] + sulfotaurolithocholate [cytosol]
   Genes: SLCO1A2 and SLCO1B3
   Evidence: PMID 11076394, 11076396, 14579113
   MetaNetX MNXR106047

29. MAR06097
   GSH [cytosol] + HCO3- [cytosol] + thyroxine [extracellular] <=> GSH [extracellular] + HCO3- [extracellular] + thyroxine [cytosol]
   Genes: SLCO1A2 and SLCO1B3
   Evidence: PMID 11076394, 11076396, 14579113
   MetaNetX MNXR106091

30. MAR06099
   GSH [cytosol] + HCO3- [cytosol] + triiodothyronine [extracellular] <=> GSH [extracellular] + HCO3- [extracellular] + triiodothyronine [cytosol]
   Genes: SLCO1A2 and SLCO1B3
   Evidence: PMID 11076394, 11076396, 14579113
   MetaNetX MNXR106092

31. MAR06104
   bilirubin-bisglucuronoside [extracellular] + GSH [cytosol] + HCO3- [cytosol] <=> bilirubin-bisglucuronoside [cytosol] + GSH [extracellular] + HCO3- [extracellular]
   Genes: SLCO1B1
   Evidence: PMID 11076394, 11076396, 14579113
   MetaNetX MNXR106096

32. MAR06250
   bilirubin-bisglucuronoside [cytosol] => bilirubin-bisglucuronoside [extracellular]
   Genes: SLC22A10
   Evidence: PMID 12883891, 12856180, 11023036, 1554704, 18021224, 4553030, 793184, 8725559, 8781017, 12739169
   MetaNetX MNXR96253 Closed in the default model.

33. MAR06136
   bilirubin-bisglucuronoside [extracellular] + glutathionyl-leukotriene C4 [cytosol] + HCO3- [cytosol] => bilirubin-bisglucuronoside [cytosol] + glutathionyl-leukotriene C4 [extracellular] + HCO3- [extracellular]
   Genes: SLCO1B1
   Evidence: PMID 14579113, 11076396
   MetaNetX MNXR106127 Closed in the default model.

34. Glucuronidated Compound Transport (MAR00089)
   bilirubin-bisglucuronoside [cytosol] <=> bilirubin-bisglucuronoside [endoplasmic reticulum]
   MetaNetX MNXR96253

35. MAR01895
   ATP [endoplasmic reticulum] + bilirubin-bisglucuronoside [endoplasmic reticulum] + H2O [endoplasmic reticulum] => ADP [endoplasmic reticulum] + bilirubin-bisglucuronoside [extracellular] + H+ [endoplasmic reticulum] + Pi [endoplasmic reticulum]
   Genes: ABCC2 or ABCC1 or ABCC3
   Evidence: PMID 16983557, 16847695
   MetaNetX MNXR96252 Closed in the default model.

36. MAR06137
   bilirubin-bisglucuronoside [extracellular] + HCO3- [cytosol] + S-glutathionyl-2-4-dinitrobenzene [cytosol] => bilirubin-bisglucuronoside [cytosol] + HCO3- [extracellular] + S-glutathionyl-2-4-dinitrobenzene [extracellular]
   Genes: SLCO1B1
   Evidence: PMID 14579113, 11076396
   MetaNetX MNXR106128 Closed in the default model.

37. MAR06068
   glutathionyl-leukotriene C4 [cytosol] + HCO3- [cytosol] + lithocholate [extracellular] <=> glutathionyl-leukotriene C4 [extracellular] + HCO3- [extracellular] + lithocholate [cytosol]
   Genes: SLCO1A2 and SLCO1B3
   Evidence: PMID 11076394, 11076396, 14579113
   MetaNetX MNXR106063

38. MAR06142
   20-hydroxy-arachidonate [cytosol] + glutathionyl-leukotriene C4 [extracellular] + HCO3- [extracellular] => 20-hydroxy-arachidonate [extracellular] + glutathionyl-leukotriene C4 [cytosol] + HCO3- [cytosol]
   Genes: SLCO1B1
   Evidence: PMID 14579113, 11076396
   MetaNetX MNXR106133 Closed in the default model.

39. MAR01898
   glutathionyl-leukotriene C4 [cytosol] + HCO3- [cytosol] + noradrenaline [extracellular] => glutathionyl-leukotriene C4 [extracellular] + HCO3- [extracellular] + noradrenaline [cytosol]
   Genes: SLC7A9 or SLCO1A2 or SLCO1B3
   Evidence: PMID 14579113
   MetaNetX MNXR106300 Closed in the default model.

40. MAR06205
   glutathionyl-leukotriene C4 [cytosol] + HCO3- [cytosol] + prostaglandin G2 [extracellular] <=> glutathionyl-leukotriene C4 [extracellular] + HCO3- [extracellular] + prostaglandin G2 [cytosol]
   Genes: SLCO1B1
   Evidence: PMID 14579113, 11076396
   MetaNetX MNXR106196

41. MAR06069
   HCO3- [cytosol] + lithocholate [extracellular] + S-glutathionyl-2-4-dinitrobenzene [cytosol] <=> HCO3- [extracellular] + lithocholate [cytosol] + S-glutathionyl-2-4-dinitrobenzene [extracellular]
   Genes: SLCO1A2 and SLCO1B3
   Evidence: PMID 11076394, 11076396, 14579113
   MetaNetX MNXR106064

42. MAR06070
   HCO3- [cytosol] + lithocholate [extracellular] + S-glutathionyl-ethacrynic acid [cytosol] <=> HCO3- [extracellular] + lithocholate [cytosol] + S-glutathionyl-ethacrynic acid [extracellular]
   Genes: SLCO1A2 and SLCO1B3
   Evidence: PMID 11076394, 11076396, 14579113
   MetaNetX MNXR106065

43. MAR06072
   HCO3- [cytosol] + S-glutathionyl-2-4-dinitrobenzene [cytosol] + taurolithocholate [extracellular] <=> HCO3- [extracellular] + S-glutathionyl-2-4-dinitrobenzene [extracellular] + taurolithocholate [cytosol]
   Genes: SLCO1A2 and SLCO1B3
   Evidence: PMID 11076394, 11076396, 14579113
   MetaNetX MNXR106067

44. MAR06078
   HCO3- [cytosol] + S-glutathionyl-2-4-dinitrobenzene [cytosol] + ursodeoxycholate [extracellular] <=> HCO3- [extracellular] + S-glutathionyl-2-4-dinitrobenzene [extracellular] + ursodeoxycholate [cytosol]
   Genes: SLCO1A2 and SLCO1B3
   Evidence: PMID 11076394, 11076396, 14579113
   MetaNetX MNXR106073

45. MAR06081
   HCO3- [cytosol] + S-glutathionyl-2-4-dinitrobenzene [cytosol] + tauroursodeoxycholate [extracellular] <=> HCO3- [extracellular] + S-glutathionyl-2-4-dinitrobenzene [extracellular] + tauroursodeoxycholate [cytosol]
   Genes: SLCO1A2 and SLCO1B3
   Evidence: PMID 11076394, 11076396, 14579113
   MetaNetX MNXR106076

46. MAR06088
   HCO3- [cytosol] + S-glutathionyl-ethacrynic acid [cytosol] + sulfoglycolithocholate [extracellular] <=> HCO3- [extracellular] + S-glutathionyl-ethacrynic acid [extracellular] + sulfoglycolithocholate [cytosol]
   Genes: SLCO1A2 and SLCO1B3
   Evidence: PMID 11076394, 11076396, 14579113
   MetaNetX MNXR106083

47. MAR06105
   GSH [cytosol] + HCO3- [cytosol] + thromboxane B2 [extracellular] <=> GSH [extracellular] + HCO3- [extracellular] + thromboxane B2 [cytosol]
   Genes: SLCO1B1
   Evidence: PMID 11076394, 11076396, 14579113
   MetaNetX MNXR106097

48. MAR06106
   GSH [cytosol] + HCO3- [cytosol] + leukotriene E4 [extracellular] <=> GSH [extracellular] + HCO3- [extracellular] + leukotriene E4 [cytosol]
   Genes: SLCO1B1
   Evidence: PMID 11076394, 11076396, 14579113
   MetaNetX MNXR106098

49. MAR06218
   arachidonate [extracellular] + GSH [cytosol] + HCO3- [cytosol] <=> arachidonate [cytosol] + GSH [extracellular] + HCO3- [extracellular]
   Genes: SLCO2A1
   Evidence: PMID 11076394, 11076396, 14579113
   MetaNetX MNXR106210

50. MAR00411
   arachidonate [cytosol] + ATP [cytosol] + H2O [cytosol] => ADP [cytosol] + arachidonate [extracellular] + H+ [cytosol] + Pi [cytosol]
   Genes: ABCA1
   Evidence: PMID 16858612
   MetaNetX MNXR105486 Closed in the default model.

51. MAR00016
   0.0001 (10Z)-heptadecenoic acid + 0.0023 (11Z,14Z)-eicosadienoic acid + 0.0003 (11Z,14Z,17Z)-eicosatrienoic acid + 0.0002 (13Z)-eicosenoic acid + 0.003 (13Z)-octadecenoic acid + 0.0001 (13Z,16Z)-docosadienoic acid + 0.0001 (4Z,7Z,10Z,13Z,16Z)-DPA + 0.0001 (6Z,9Z)-octadecadienoic acid + 0.0001 (6Z,9Z,12Z,15Z,18Z)-TPA + 0.0001 (6Z,9Z,12Z,15Z,18Z,21Z)-THA + 0.0001 (7Z)-octadecenoic acid + 0.0004 (7Z)-tetradecenoic acid + 0.0023 (9E)-tetradecenoic acid + 0.0001 (9Z,12Z,15Z,18Z)-TTA + 0.0001 (9Z,12Z,15Z,18Z,21Z)-TPA + 0.0001 10,13,16,19-docosatetraenoic acid + 0.0001 10,13,16-docosatriynoic acid + 0.0001 12,15,18,21-tetracosatetraenoic acid + 0.0001 13,16,19-docosatrienoic acid + 0.0045 7-palmitoleic acid + 0.0002 8,11-eicosadienoic acid + 0.001 9-eicosenoic acid + 0.0037 9-heptadecylenic acid + 0.0008 adrenic acid + 0.0051 arachidonate + 0.0002 behenic acid + 0.0001 cerotic acid + 0.0001 cis-cetoleic acid + 0.0002 cis-erucic acid + 0.0046 cis-gondoic acid + 0.0204 cis-vaccenic acid + 0.0012 DHA + 0.0021 dihomo-gamma-linolenate + 0.0009 DPA + 0.0009 eicosanoate + 0.0001 elaidate + 0.0009 EPA + 0.0005 gamma-linolenate + 0.0001 henicosanoic acid + 0.0061 lauric acid + 0.0001 lignocerate + 0.1573 linoleate + 0.0073 linolenate + 0.0001 margaric acid + 0.0001 mead acid + 0.035 myristic acid + 0.0001 nervonic acid + 0.0001 nonadecylic acid + 0.383 oleate + 0.0004 omega-3-arachidonic acid + 0.2478 palmitate + 0.0395 palmitolate + 0.0039 pentadecylic acid + 0.0001 physeteric acid + 0.0613 stearate + 0.0001 stearidonic acid + 0.0001 tricosanoic acid + 0.0001 tridecylic acid + 0.0001 ximenic acid => NEFA blood pool out  (extracellular) Closed in the default model.

52. MAR00408
   arachidonate [extracellular] => arachidonate [cytosol]
   Genes: SLC27A6 or FABP3 or SLC27A1 or CD36 or SLC27A3 or FABP2 or FABP1 or FABP7 or FABP5 or SLC27A4 or FABP6 or FABP4 or FABP12 or FABP9
   Evidence: PMID 12883891, 12856180, 11023036, 1554704, 18021224, 4553030, 793184, 8725559, 8781017, 12739169
   MetaNetX MNXR95918 Closed in the default model.

53. MAR00984
   arachidonate [cytosol] => arachidonate [nucleus] Closed in the default model.

54. Intracellular Transport (MAR00078)
   arachidonate [cytosol] => arachidonate [endoplasmic reticulum]
   MetaNetX MNXR95918 Closed in the default model.

55. Utilized Transport (MAR02427)
   arachidonate [cytosol] + L-carnitine [endoplasmic reticulum] <=> arachidonate [endoplasmic reticulum] + L-carnitine [cytosol]
   Evidence: PMID 17466261
   MetaNetX MNXR106317

56. MAR08676
   L-carnitine [cytosol] => L-carnitine [extracellular]
   Genes: SLC22A4 or SLC22A5
   MetaNetX MNXR96910 Closed in the default model.

57. MAR08677
   L-carnitine [extracellular] + Na+ [extracellular] => L-carnitine [cytosol] + Na+ [cytosol]
   Genes: SLC22A16 or SLC22A15 or SLC22A5
   MetaNetX MNXR96433 Closed in the default model.

58. MAR00158
   butyryl-CoA [mitochondria] + L-carnitine [cytosol] => butyryl-CoA [cytosol] + L-carnitine [mitochondria]
   Genes: ELOVL5 or AGPAT4 or PNPLA3 or TAFAZZIN or LPCAT3 or LPGAT1 or MBOAT7 or ESCO1 or MBOAT2 or EGFR or OXSM or AGPAT3 or SLC33A1 or ELOVL6 or ESCO2 or LPCAT4 or HYAL3 or ELOVL2
   Evidence: PMID 14598172, 6361812, 8132483
   MetaNetX MNXR105470 Closed in the default model.

59. MAR00157
   butyryl-CoA [cytosol] => butyryl-CoA [mitochondria] Closed in the default model.

60. Transport of Hexadecenoate (N-C16:1) via Carnitine Antiport, Mitochondrial (MAR11304), EC 2.7.1.91
   L-carnitine [mitochondria] + palmitolate [cytosol] => L-carnitine [cytosol] + palmitolate [mitochondria]
   Evidence: PMID 22041191 Closed in the default model.

61. MAR02590
   L-carnitine [cytosol] => L-carnitine [mitochondria]
   Genes: SLC25A20 or SLC22A5
   Evidence: PMID 10460205, 1296165, 16288981, 17466261, 2199597, 6219439, 6361812, 8353366
   MetaNetX MNXR95412 Closed in the default model.

62. MAR03026
   L-carnitine [cytosol] => L-carnitine [peroxisome]
   Genes: SLC22A5
   Evidence: PMID 10460205, 1296165, 16288981, 17466261, 2199597, 6219439, 6361812, 8353366 Closed in the default model.

63. Esterification of Butyrylcoa to Butyrylcarnitine for Transport (MAR04678)
   butyryl-CoA + L-carnitine <=> CoA + O-butanoylcarnitine  (peroxisome)
   Genes: CROT
   Evidence: PMID 11356164, 15492013

64. Transport of Bytyrylcarnitine from Peroxisomes (MAR04674)
   O-butanoylcarnitine [peroxisome] <=> O-butanoylcarnitine [cytosol]
   Genes: SLC25A20
   Evidence: PMID 11257506

65. Transport of Bytyrylcarnitine into Mitochondrial Matrix (MAR04677)
   O-butanoylcarnitine [cytosol] <=> O-butanoylcarnitine [mitochondria]
   Genes: SLC25A20
   Evidence: PMID 11257506
   MetaNetX MNXR96415

66. Transport of Butyryl Carnitine (MAR11257)
   O-butanoylcarnitine [extracellular] <=> O-butanoylcarnitine [cytosol]

67. Esterification of Of Hexanoylcoa for Transport into Cytosol (MAR04722)
   hexanoyl-CoA + L-carnitine <=> CoA + Hexanoyl Carnitine  (peroxisome)
   Genes: CROT
   Evidence: PMID 15492013

68. Transport of Hexanoylcarnitine into Cytosol (MAR04726)
   Hexanoyl Carnitine [peroxisome] <=> Hexanoyl Carnitine [cytosol]
   Genes: SLC25A20
   Evidence: PMID 11257506

69. Transport of Hexanoyl Carnitine (MAR11261)
   Hexanoyl Carnitine [extracellular] <=> Hexanoyl Carnitine [cytosol]

70. MAR02777
   L-carnitine [cytosol] => L-carnitine [endoplasmic reticulum]
   Genes: SLC22A5
   Evidence: PMID 10460205, 1296165, 16288981, 17466261, 2199597, 6219439, 6361812, 8353366
   MetaNetX MNXR96906 Closed in the default model.

71. Utilized Transport (MAR02429)
   L-carnitine [endoplasmic reticulum] + palmitate [cytosol] => L-carnitine [cytosol] + palmitate [endoplasmic reticulum]
   Evidence: PMID 17466261
   MetaNetX MNXR106318 Closed in the default model.

72. L-Carnitine Outward Transport (H+ Antiport) (MAR00137)
   H+ [extracellular] + L-carnitine [cytosol] => H+ [cytosol] + L-carnitine [extracellular]
   Genes: SLC22A4
   Evidence: PMID 12883891
   MetaNetX MNXR96910 Closed in the default model.

73. Carnitine Transport by Atb0 (MAR09875)
   chloride [extracellular] + L-carnitine [extracellular] + 2 Na+ [extracellular] => chloride [cytosol] + L-carnitine [cytosol] + 2 Na+ [cytosol]
   Genes: SLC6A14 Closed in the default model.

74. MAR05990
   chloride [cytosol] + K+ [cytosol] => chloride [extracellular] + K+ [extracellular]
   Genes: SLC12A7 or SLC12A4 or SLC12A5 or SLC12A6
   Evidence: PMID 12739168, 8663127
   MetaNetX MNXR100930 Closed in the default model.

75. MAR04956
   2 chloride [extracellular] + K+ [extracellular] + Na+ [extracellular] => 2 chloride [cytosol] + K+ [cytosol] + Na+ [cytosol]
   Genes: SLC12A2 or SLC12A1
   Evidence: PMID 12739168, 8640224
   MetaNetX MNXR101968

76. Bicarbonate Transport (HCl/ (Hcl/NaHCO3 Exchange) (MAR01525)
   chloride [cytosol] + H+ [cytosol] + HCO3- [extracellular] + Na+ [extracellular] <=> chloride [extracellular] + H+ [extracellular] + HCO3- [cytosol] + Na+ [cytosol]
   Genes: SLC4A8 or SLC4A10
   Evidence: PMID 14722772
   MetaNetX MNXR101904

77. MAR05454
   chloride [extracellular] + 2 Na+ [extracellular] + taurine [extracellular] => chloride [cytosol] + 2 Na+ [cytosol] + taurine [cytosol]
   Genes: SLC6A6
   Evidence: PMID 12719981

78. Betaine Transport by Bgt (MAR09873)
   betaine [extracellular] + chloride [extracellular] + Na+ [extracellular] <=> betaine [cytosol] + chloride [cytosol] + Na+ [cytosol]
   Genes: SLC6A12

79. MAR08890
   betaine [cytosol] => betaine [mitochondria]
   MetaNetX MNXR100317 Closed in the default model.

80. GABA Transport by Bgt (MAR09886)
   4-aminobutyrate [extracellular] + chloride [extracellular] + Na+ [extracellular] <=> 4-aminobutyrate [cytosol] + chloride [cytosol] + Na+ [cytosol]
   Genes: SLC6A12

81. MAR07738
   3 4-aminobutyrate [cytosol] + ATP [cytosol] + H2O [cytosol] => 3 4-aminobutyrate [extracellular] + ADP [cytosol] + H+ [cytosol] + Pi [cytosol]
   Genes: SLC32A1
   MetaNetX MNXR99916 Closed in the default model.

82. MAR04691
   4-aminobutyrate [extracellular] + 2 Na+ [extracellular] => 4-aminobutyrate [cytosol] + 2 Na+ [cytosol]
   Genes: SLC6A13 or SLC6A12 or SLC6A11 or SLC6A1 Closed in the default model.

83. MAR04692
   4-aminobutyrate [cytosol] <=> 4-aminobutyrate [mitochondria]
   MetaNetX MNXR94993

84. GABA Secretion via Secretory Vesicle (ATP Driven) (MAR01314)
   4-aminobutyrate [cytosol] + ATP [cytosol] + H2O [cytosol] => 4-aminobutyrate [extracellular] + ADP [cytosol] + H+ [cytosol] + Pi [cytosol]
   Genes: SLC32A1
   Evidence: PMID 12750892, 15383652
   MetaNetX MNXR99916 Closed in the default model.

85. MAR08354
   4-aminobutyrate [extracellular] + H+ [extracellular] => 4-aminobutyrate [cytosol] + H+ [cytosol]
   Genes: SLC36A1
   MetaNetX MNXR94994 Closed in the default model.

86. MAR09604
   4-aminobutyrate [extracellular] + 2 chloride [extracellular] + 3 Na+ [extracellular] => 4-aminobutyrate [cytosol] + 2 chloride [cytosol] + 3 Na+ [cytosol]
   Genes: SLC6A12 Closed in the default model.

87. 2-Methylbutyrylglycine Transport, Extracellular (MAR11450)
   chloride [cytosol] + 3 Na+ [cytosol] + 2-methylbutyrylglycine [cytosol] <=> chloride [extracellular] + 3 Na+ [extracellular] + 2-methylbutyrylglycine [extracellular]
   Genes: SLC6A5
   Evidence: PMID 16899062, 2345678, 15817498, 12719981

88. MAR05455
   chloride [extracellular] + glycine [extracellular] + 2 Na+ [extracellular] => chloride [cytosol] + glycine [cytosol] + 2 Na+ [cytosol]
   Genes: SLC6A9 or SLC6A14
   Evidence: PMID 12719981 Closed in the default model.

89. 3-Methyl-Crotonyl-Glycine Transport, Extracellular (MAR11453)
   chloride [cytosol] + 3 Na+ [cytosol] + 3-methylcrotonoylglycine [cytosol] => chloride [extracellular] + 3 Na+ [extracellular] + 3-methylcrotonoylglycine [extracellular]
   Genes: SLC6A5
   Evidence: PMID 20649585, 12719981 Closed in the default model.

90. MAR05457
   chloride [extracellular] + glycine [extracellular] + 3 Na+ [extracellular] => chloride [cytosol] + glycine [cytosol] + 3 Na+ [cytosol]
   Genes: SLC6A5 Closed in the default model.

91. Isovalerylglycine Transport, Extracellular (MAR11456)
   chloride [cytosol] + 3 Na+ [cytosol] + isovalerylglycine [cytosol] <=> chloride [extracellular] + 3 Na+ [extracellular] + isovalerylglycine [extracellular]
   Genes: SLC6A5
   Evidence: PMID 20649585, 12719981

92. MAR06058
   chloride [extracellular] => chloride [cytosol]
   Genes: SLC26A7 or SLC26A9
   Evidence: PMID 12811560
   Rhea 29825, 29823; MetaNetX MNXR96797 Closed in the default model.

93. CLCFTRtm (MAR13077)
   chloride [cytosol] => chloride [mitochondria]
   Rhea 29826, 29823 Closed in the default model.

94. Chloride Hydroxide Mitochondrial Transport (MAR13027)
   hydroxide [cytosol] + chloride [mitochondria] => chloride [cytosol] + hydroxide [mitochondria] Closed in the default model.

95. MAR08747
   2 hydroxide [mitochondria] + thiamin-PP [cytosol] => 2 hydroxide [cytosol] + thiamin-PP [mitochondria]
   MetaNetX MNXR104824 Closed in the default model.

96. MAR06533
   2 chloride [extracellular] + hydroxide [cytosol] => 2 chloride [cytosol] + hydroxide [extracellular]
   Genes: SLC26A6 Closed in the default model.

97. MAR07682
   5-formyl-THF [cytosol] + hydroxide [extracellular] <=> 5-formyl-THF [extracellular] + hydroxide [cytosol]
   Genes: SLC19A1
   Evidence: PMID 9602167
   MetaNetX MNXR95074

98. 5-Formyltetrahydrofolate Transport via Anion Exchange (MAR00050)
   5-formyl-THF [extracellular] + H2O [cytosol] => 5-formyl-THF [cytosol] + H2O [extracellular]
   Genes: SLC19A1
   Evidence: PMID 11375437, 14770311
   MetaNetX MNXR95074 Closed in the default model.

99. MAR07686
   hydroxide [cytosol] + thiamin-P [extracellular] => hydroxide [extracellular] + thiamin-P [cytosol]
   Genes: SLC19A1
   Evidence: PMID 9602167
   MetaNetX MNXR104822 Closed in the default model.

100. MAR07683
   5-methyl-THF [cytosol] + hydroxide [extracellular] => 5-methyl-THF [extracellular] + hydroxide [cytosol]
   Genes: SLC19A1
   Evidence: PMID 9602167
   MetaNetX MNXR95089 Closed in the default model.

101. 5-Methyltetrahydrofolate Transport via Anion Exchange (MAR00053)
   5-methyl-THF [extracellular] + H2O [cytosol] <=> 5-methyl-THF [cytosol] + H2O [extracellular]
   Genes: SLC19A1
   Evidence: PMID 11375437, 14770311
   MetaNetX MNXR95089

102. MAR03916
   5-methyl-THF [cytosol] => 5-methyl-THF [extracellular]
   Genes: FOLR1 or FOLR3
   MetaNetX MNXR95088 Closed in the default model.

103. MAR08745
   hydroxide [cytosol] + thiamin-P [mitochondria] => hydroxide [mitochondria] + thiamin-P [cytosol]
   MetaNetX MNXR104822 Closed in the default model.

104. Thiamine Monophosphate Transport, Mitochondrial (MAR01788)
   H2O [mitochondria] + thiamin-P [cytosol] => H2O [cytosol] + thiamin-P [mitochondria]
   Evidence: PMID 12014993, 9755848
   MetaNetX MNXR104822 Closed in the default model.

105. Hydroxyprogesterone Transport, Antiport (MAR11647)
   20alpha-hydroxy-4-pregnen-3-one [extracellular] + hydroxide [cytosol] => 20alpha-hydroxy-4-pregnen-3-one [cytosol] + hydroxide [extracellular]
   Genes: SLC19A1
   Evidence: PMID 17687501 Closed in the default model.

106. MAR07977
   20alpha-hydroxy-4-pregnen-3-one [cytosol] <=> 20alpha-hydroxy-4-pregnen-3-one [extracellular]
   MetaNetX MNXR95899

107. Hydroxyprogesterone Transport, Active (MAR11573)
   20alpha-hydroxy-4-pregnen-3-one [extracellular] + ATP [cytosol] + H2O [cytosol] + Na+ [extracellular] => 20alpha-hydroxy-4-pregnen-3-one [cytosol] + ADP [cytosol] + H+ [cytosol] + Na+ [cytosol] + Pi [cytosol]
   Evidence: PMID 14980004 Closed in the default model.

108. MAR07684
   folate [cytosol] + hydroxide [extracellular] => folate [extracellular] + hydroxide [cytosol]
   Genes: SLC19A1
   Evidence: PMID 9602167
   MetaNetX MNXR99613 Closed in the default model.

109. MAR05007
   folate [extracellular] => folate [cytosol]
   Genes: FOLR1 or FOLR3 or FOLR2
   Evidence: PMID 14739191, 14977409, 14998787, 16109384, 16171773, 16750224
   MetaNetX MNXR105408 Closed in the default model.

110. MAR05006
   folate [cytosol] => folate [mitochondria]
   Evidence: PMID 14739191, 14977409, 14998787, 16109384, 16171773, 16750224
   MetaNetX MNXR105408

111. Folate Transport by ABCa11 (MAR09882)
   ATP [cytosol] + folate [cytosol] + H2O [cytosol] => ADP [cytosol] + folate [extracellular] + H+ [cytosol] + Pi [cytosol]
   Genes: ABCB4 or ABCC2 or ABCC1 or ABCC5 or ABCG2 or ABCC11 or ABCC4 Closed in the default model.

112. Folate Transport via Anion Antiport (MAR01047), EC 3.1.3.11
   folate [extracellular] + H2O [cytosol] => folate [cytosol] + H2O [extracellular]
   Genes: SLC19A1
   Evidence: PMID 11375437, 14770311
   MetaNetX MNXR99613 Closed in the default model.

113. Folate Transport by Oats (MAR09884)
   folate [extracellular] + sulfate [cytosol] <=> folate [cytosol] + sulfate [extracellular]
   Genes: SLC22A7 or SLC22A8 or SLC22A11

114. MAR01914
   HCO3- [cytosol] + sulfate [extracellular] => HCO3- [extracellular] + sulfate [cytosol]
   Genes: SLC26A3 or SLC26A8 or SLC26A1 or SLC26A7 or SLC26A2 or SLC26A9 or SLC26A11
   Evidence: PMID 12759755 Closed in the default model.

115. MAR06110
   bilirubin [extracellular] + HCO3- [cytosol] + S-glutathionyl-ethacrynic acid [cytosol] <=> bilirubin [cytosol] + HCO3- [extracellular] + S-glutathionyl-ethacrynic acid [extracellular]
   Genes: SLCO1A2 and SLCO1B3
   Evidence: PMID 14579113, 11076396
   MetaNetX MNXR106102

116. MAR04765
   bilirubin [cytosol] <=> bilirubin [endoplasmic reticulum]
   Evidence: PMID 12883891, 12856180, 11023036, 1554704, 18021224, 4553030, 793184, 8725559, 8781017, 12739169
   MetaNetX MNXR96262

117. MAR05004
   bilirubin [cytosol] + Na+ [cytosol] => bilirubin [endoplasmic reticulum] + Na+ [endoplasmic reticulum]
   Genes: CP
   Evidence: PMID 11023036, 1554704, 18021224, 4553030, 8725559
   MetaNetX MNXR105407 Closed in the default model.

118. MAR06121
   HCO3- [cytosol] + prostaglandin E2 [extracellular] + S-glutathionyl-2-4-dinitrobenzene [cytosol] <=> HCO3- [extracellular] + prostaglandin E2 [cytosol] + S-glutathionyl-2-4-dinitrobenzene [extracellular]
   Genes: SLCO1A2 and SLCO1B3
   Evidence: PMID 14579113, 11076396
   MetaNetX MNXR106113

119. MAR06127
   HCO3- [cytosol] + leukotriene C4 [extracellular] + S-glutathionyl-2-4-dinitrobenzene [cytosol] <=> HCO3- [extracellular] + leukotriene C4 [cytosol] + S-glutathionyl-2-4-dinitrobenzene [extracellular]
   Genes: SLCO1B1
   Evidence: PMID 14579113, 11076396
   MetaNetX MNXR106119

120. MAR06131
   estrone 3-sulfate [extracellular] + HCO3- [cytosol] + S-glutathionyl-2-4-dinitrobenzene [cytosol] <=> estrone 3-sulfate [cytosol] + HCO3- [extracellular] + S-glutathionyl-2-4-dinitrobenzene [extracellular]
   Genes: SLCO1B1
   Evidence: PMID 14579113, 11076396
   MetaNetX MNXR106122

121. MAR07944
   estrone 3-sulfate [cytosol] => estrone 3-sulfate [endoplasmic reticulum] Closed in the default model.

122. Estrone-Sulphate Transport by ABCa11 (MAR09880)
   ATP [cytosol] + estrone 3-sulfate [cytosol] + H2O [cytosol] => ADP [cytosol] + estrone 3-sulfate [extracellular] + H+ [cytosol] + Pi [cytosol]
   Genes: ABCC11
   Rhea 61349, 61348 Closed in the default model.

123. MAR06129
   estrone 3-sulfate [extracellular] + HCO3- [cytosol] => estrone 3-sulfate [cytosol] + HCO3- [extracellular]
   Genes: SLCO1A2 or SLCO4A1 or SLCO1B3 or SLCO1B1 or SLCO2B1 or SLCO1C1 or SLCO3A1
   MetaNetX MNXR97961 Closed in the default model.

124. MAR06134
   dehydroepiandrosterone sulfate [extracellular] + HCO3- [cytosol] + S-glutathionyl-2-4-dinitrobenzene [cytosol] <=> dehydroepiandrosterone sulfate [cytosol] + HCO3- [extracellular] + S-glutathionyl-2-4-dinitrobenzene [extracellular]
   Genes: SLCO1B1
   Evidence: PMID 14579113, 11076396
   MetaNetX MNXR106125

125. MAR07951
   dehydroepiandrosterone sulfate [cytosol] => dehydroepiandrosterone sulfate [endoplasmic reticulum]
   MetaNetX MNXR97401 Closed in the default model.

126. Dhea Transport by ABCa11 (MAR09877)
   ATP [cytosol] + dehydroepiandrosterone sulfate [cytosol] + H2O [cytosol] => ADP [cytosol] + dehydroepiandrosterone sulfate [extracellular] + H+ [cytosol] + Pi [cytosol]
   Genes: ABCC11 Closed in the default model.

127. MAR06133
   dehydroepiandrosterone sulfate [extracellular] + glutathionyl-leukotriene C4 [cytosol] + HCO3- [cytosol] => dehydroepiandrosterone sulfate [cytosol] + glutathionyl-leukotriene C4 [extracellular] + HCO3- [extracellular]
   Genes: SLCO1B1
   Evidence: PMID 14579113, 11076396
   MetaNetX MNXR106124 Closed in the default model.

128. MAR06143
   20-hydroxy-arachidonate [cytosol] + HCO3- [extracellular] + S-glutathionyl-2-4-dinitrobenzene [extracellular] => 20-hydroxy-arachidonate [extracellular] + HCO3- [cytosol] + S-glutathionyl-2-4-dinitrobenzene [cytosol]
   Genes: SLCO1B1
   Evidence: PMID 14579113, 11076396
   MetaNetX MNXR106134 Closed in the default model.

129. MAR01878
   HCO3- [cytosol] + taurocholate [extracellular] => HCO3- [extracellular] + taurocholate [cytosol]
   Genes: SLCO1A2 or SLCO4A1 or SLCO1B3 or SLCO1B1
   MetaNetX MNXR104742 Closed in the default model.

130. MAR06144
   20-hydroxy-arachidonate [cytosol] + HCO3- [extracellular] + S-glutathionyl-ethacrynic acid [extracellular] => 20-hydroxy-arachidonate [extracellular] + HCO3- [cytosol] + S-glutathionyl-ethacrynic acid [cytosol]
   Genes: SLCO1B1
   Evidence: PMID 14579113, 11076396
   MetaNetX MNXR106135 Closed in the default model.

131. MAR01899
   HCO3- [cytosol] + noradrenaline [extracellular] + S-glutathionyl-2-4-dinitrobenzene [cytosol] => HCO3- [extracellular] + noradrenaline [cytosol] + S-glutathionyl-2-4-dinitrobenzene [extracellular]
   Genes: SLC7A9 or SLCO1A2 or SLCO1B3
   Evidence: PMID 14579113
   MetaNetX MNXR106301 Closed in the default model.

132. MAR06153
   HCO3- [cytosol] + leukotriene B4 [extracellular] + S-glutathionyl-ethacrynic acid [cytosol] <=> HCO3- [extracellular] + leukotriene B4 [cytosol] + S-glutathionyl-ethacrynic acid [extracellular]
   Genes: SLCO1B1
   Evidence: PMID 14579113, 11076396
   MetaNetX MNXR106144

133. MAR06167
   HCO3- [cytosol] + prostaglandin A2 [extracellular] + S-glutathionyl-2-4-dinitrobenzene [cytosol] <=> HCO3- [extracellular] + prostaglandin A2 [cytosol] + S-glutathionyl-2-4-dinitrobenzene [extracellular]
   Genes: SLCO1B1
   Evidence: PMID 14579113, 11076396
   MetaNetX MNXR106158

134. MAR06186
   HCO3- [cytosol] + prostaglandin D2 [extracellular] + S-glutathionyl-ethacrynic acid [cytosol] <=> HCO3- [extracellular] + prostaglandin D2 [cytosol] + S-glutathionyl-ethacrynic acid [extracellular]
   Genes: SLCO1B1
   Evidence: PMID 14579113, 11076396
   MetaNetX MNXR106177

135. MAR06201
   HCO3- [cytosol] + prostaglandin F2alpha [extracellular] + S-glutathionyl-ethacrynic acid [cytosol] <=> HCO3- [extracellular] + prostaglandin F2alpha [cytosol] + S-glutathionyl-ethacrynic acid [extracellular]
   Genes: SLCO1B1
   Evidence: PMID 14579113, 11076396
   MetaNetX MNXR106192

136. MAR06219
   GSH [cytosol] + HCO3- [cytosol] + LTD4 [extracellular] <=> GSH [extracellular] + HCO3- [extracellular] + LTD4 [cytosol]
   Genes: SLCO2A1
   Evidence: PMID 11076394, 11076396, 14579113
   MetaNetX MNXR106211

137. MAR06220
   20-hydroxy-arachidonate [cytosol] + GSH [extracellular] + HCO3- [extracellular] => 20-hydroxy-arachidonate [extracellular] + GSH [cytosol] + HCO3- [cytosol]
   Genes: SLCO2A1
   Evidence: PMID 11076394, 11076396, 14579113
   MetaNetX MNXR106212 Closed in the default model.

138. MAR08771
   ATP [cytosol] + GSH [cytosol] + H2O [cytosol] => ADP [cytosol] + GSH [mitochondria] + H+ [cytosol] + Pi [cytosol]
   Rhea 29792, 29791; MetaNetX MNXR100447 Closed in the default model.

139. MAR06391
   AKG [cytosol] + GSH [mitochondria] <=> AKG [mitochondria] + GSH [cytosol]
   Genes: SLC25A11
   Evidence: PMID 15845418
   MetaNetX MNXR106328

140. MAR08022
   AKG [cytosol] + L-2-aminoadipate [mitochondria] <=> AKG [mitochondria] + L-2-aminoadipate [cytosol]
   Genes: SLC25A21
   MetaNetX MNXR94780

141. MAR04237
   2-oxoadipate [cytosol] + AKG [mitochondria] <=> 2-oxoadipate [mitochondria] + AKG [cytosol]
   Genes: SLC25A21
   Evidence: PMID 14598172
   MetaNetX MNXR94819

142. MAR06014
   AKG [cytosol] + pyruvate [extracellular] => AKG [extracellular] + pyruvate [cytosol]
   Genes: SLC16A8 or SLC16A6 or SLC16A7 or SLC16A3 or SLC16A1 or SLC16A4 or SLC16A5
   Evidence: PMID 12739169
   MetaNetX MNXR105995 Closed in the default model.

143. MAR04933
   AKG [extracellular] + Na+ [extracellular] => AKG [cytosol] + Na+ [cytosol]
   Genes: SLC25A19
   Evidence: PMID 11287335, 11327718
   MetaNetX MNXR95660

144. MAR06022
   acetate [extracellular] + AKG [cytosol] => acetate [cytosol] + AKG [extracellular]
   Genes: SLC16A8 or SLC16A6 or SLC16A7 or SLC16A3 or SLC16A1 or SLC16A4 or SLC16A5
   Evidence: PMID 12739169
   MetaNetX MNXR106003 Closed in the default model.

145. MAR06001
   acetate [cytosol] + acetoacetate [extracellular] => acetate [extracellular] + acetoacetate [cytosol]
   Genes: SLC16A8 or SLC16A6 or SLC16A7 or SLC16A3 or SLC16A1 or SLC16A4 or SLC16A5
   Evidence: PMID 12739169
   MetaNetX MNXR105982 Closed in the default model.

146. MAR04934
   acetate [extracellular] + Na+ [extracellular] => acetate [cytosol] + Na+ [cytosol]
   Evidence: PMID 12107270, 12739169, 12829793, 17245649, 18375207, 8476015, 8557697, 9786900
   MetaNetX MNXR95430 Closed in the default model.

147. MAR06015
   acetate [cytosol] + pyruvate [extracellular] <=> acetate [extracellular] + pyruvate [cytosol]
   Genes: SLC16A8 or SLC16A6 or SLC16A7 or SLC16A3 or SLC16A1 or SLC16A4 or SLC16A5
   Evidence: PMID 12739169
   MetaNetX MNXR105996

148. MAR04935
   acetate [extracellular] + H+ [extracellular] => acetate [cytosol] + H+ [cytosol]
   Genes: SLC16A8 or SLC16A6 or SLC16A7 or SLC16A3 or SLC16A1 or SLC16A4 or SLC16A5
   Evidence: PMID 12107270, 12739169, 12829793, 17173541, 17245649, 18305372, 18375207, 8476015, 8557697, 9651205, 9786900
   MetaNetX MNXR95429 Closed in the default model.

149. MAR06031
   acetate [cytosol] + formate [extracellular] => acetate [extracellular] + formate [cytosol]
   Genes: SLC16A8 or SLC16A6 or SLC16A7 or SLC16A3 or SLC16A1 or SLC16A4 or SLC16A5
   Evidence: PMID 12739169
   MetaNetX MNXR106012 Closed in the default model.

150. MAR06008
   2-hydroxybutyrate [cytosol] + acetate [extracellular] => 2-hydroxybutyrate [extracellular] + acetate [cytosol]
   Genes: SLC16A8 or SLC16A6 or SLC16A7 or SLC16A3 or SLC16A1 or SLC16A4 or SLC16A5
   Evidence: PMID 12739169
   MetaNetX MNXR105989 Closed in the default model.